One subsystem of blankName (QuantitativeBiology/ai-hackathon-humangem), a genome-scale metabolic model of Homo sapiens: 44 reactions and 73 genes.

1. ethanol:NAD+ oxidoreductase, EC 1.1.1.1, 1.1.1.71
   ethanol + NAD+ → acetaldehyde + H+ + NADH  (cytosol)
   Genes: ADHFE1 or ADH6 or PTGR3 or ADH1A or ADH7 or ADH1B or ADH5 or ADH4 or ADH1C
   Evidence: PMID 10868354, 12491384, 12818203, 14674758, 15289102, 15299346, 15327949, 15682493, 15713978

2. Acetaldehyde:NADP+ oxidoreductase, EC 1.2.1.5
   acetaldehyde + H2O + NADP+ → acetate + 2 H+ + NADPH  (cytosol)
   Genes: ALDH3B1 or ALDH3A1 or ALDH3B2 or ALDH1A3
   Evidence: PMID 16411662, 2060039, 7779080, 8155713, 8605195, 9228057

3. Acetate:CoA ligase (AMP-forming), EC 6.2.1.1
   acetate + ATP + CoA → acetyl-CoA + AMP + PPi  (cytosol)
   Genes: ACSS2
   Evidence: PMID 10843999, 11150295, 2884217, 4737256, 5995

4. ATP:acetate adenylyltransferase, EC 6.2.1.1
   acetate + ATP + H+ → acetyl adenylate + PPi  (cytosol)
   Genes: ACSS2
   Evidence: PMID 10843999, 14086739, 238571, 2901103

5. acetyl adenylate:CoA acetyltransferase, EC 6.2.1.1
   acetyl adenylate + CoA → acetyl-CoA + AMP + H+  (cytosol)
   Genes: ACSS2
   Evidence: PMID 10843999, 14086739, 238571, 2901103

6. Ethanol:NADP+ oxidoreductase, EC 1.1.1.2
   ethanol + NADP+ → acetaldehyde + H+ + NADPH  (cytosol)
   Genes: AKR1A1

7. (S)-Lactate:NAD+ oxidoreductase, EC 1.1.1.27
   H+ + NADH + pyruvate ⇌ L-lactate + NAD+  (peroxisome)
   Genes: LDHB or LDHA
   Evidence: PMID 12042361, 17045662, 7449128, 9927705, 25247702

8. Acetaldehyde:NAD+ oxidoreductase, EC 1.2.1.3
   acetaldehyde + H2O + NAD+ → acetate + 2 H+ + NADH  (mitochondria)
   Genes: ALDH3A2 or ALDH2 or ALDH1B1 or ALDH9A1 or ALDH7A1

9. Acetate:CoA ligase (AMP-forming), EC 6.2.1.1
   acetate + ATP + CoA → acetyl-CoA + AMP + PPi  (mitochondria)
   Genes: ACSS3 or ACSS1
   Evidence: PMID 10843999, 11150295, 2884217, 4737256, 5995

10. 2-Oxopropanal:NADP+ oxidoreductase, EC 1.2.1.49
   H2O + methylglyoxal + NADP+ → 2 H+ + NADPH + pyruvate  (cytosol)
   Genes: PTGR3
   Evidence: PMID 20958, 4383524, 4391087, 6014, 7107625, 7107626, 7144586, 7763257, 7993370

11. (S)-Lactate:NAD+ oxidoreductase, EC 1.1.1.27
   H+ + NADH + pyruvate ⇌ L-lactate + NAD+  (cytosol)
   Genes: LDHB or LDHA or LDHC or LDHAL6A or LDHAL6B
   Evidence: PMID 12042361, 17045662, 7449128, 9927705

12. 2-phospho-D-glycerate hydro-lyase (phosphoenolpyruvate-forming), EC 4.2.1.11
   2-phospho-D-glycerate ⇌ H2O + PEP  (cytosol)
   Genes: ENO1 or ENO3 or ENO2
   Evidence: PMID 3536714, 7357031

13. ATP:pyruvate 2-O-phosphotransferase, EC 2.7.1.40
   ADP + H+ + PEP → ATP + pyruvate  (cytosol)
   Genes: PKM or PKLR
   Evidence: PMID 1009117, 7154942

14. D-phosphoglycerate 2,3-phosphomutase, EC 5.4.2.11
   2-phospho-D-glycerate ⇌ 3-phospho-D-glycerate  (cytosol)
   Genes: PGAM2 or PGAM1 or BPGM or PGAM4
   Evidence: PMID 2840859, 6322090, 9688259

15. ATP:3-phospho-D-glycerate 1-phosphotransferase, EC 2.7.2.3
   1,3-bisphospho-D-glycerate + ADP ⇌ 3-phospho-D-glycerate + ATP  (cytosol)
   Genes: CRISP3 or PGK1 or PGK2
   Evidence: PMID 367367, 4203909

16. 3-Phospho-D-glyceroyl phosphate phosphohydrolase, EC 3.6.1.7
   1,3-bisphospho-D-glycerate + H2O → 3-phospho-D-glycerate + H+ + Pi  (cytosol)
   Genes: ACYP1 or ACYP2

17. 3-phospho-D-glycerate 1,2-phosphomutase, EC 5.4.2.1, 5.4.2.4
   1,3-bisphospho-D-glycerate → 2,3-bisphospho-D-glycerate + H+  (cytosol)
   Genes: PGAM2 or PGAM1 or BPGM or PGAM4

18. 2,3-bisphospho-D-glycerate 2-phosphohydrolase, EC 3.1.3.13
   2,3-bisphospho-D-glycerate + H2O → 3-phospho-D-glycerate + Pi  (cytosol)
   Genes: ACYP1 or ACYP2

19. D-glyceraldehyde-3-phosphate:NAD+ oxidoreductase (phosphorylating), EC 1.2.1.12
   1,3-bisphospho-D-glycerate + H+ + NADH ⇌ D-glyceraldehyde 3-phosphate + NAD+ + Pi  (cytosol)
   Genes: GAPDHS or GAPDH
   Evidence: PMID 12027953, 14993695, 3370218, 7144574

20. D-fructose-1,6-bisphosphate D-glyceraldehyde-3-phosphate-lyase (glycerone-phosphate-forming), EC 4.1.2.13
   DHAP + D-glyceraldehyde 3-phosphate ⇌ fructose-1,6-bisphosphate  (cytosol)
   Genes: ALDOC or ALDOB or ALDOA
   Evidence: PMID 10641038, 10797566, 12417303, 12676688, 1392515, 2752067

21. D-Fructose-1,6-bisphosphate 1-phosphohydrolase, EC 3.1.3.11
   fructose-1,6-bisphosphate + H2O → fructose-6-phosphate + Pi  (cytosol)
   Genes: FBP2 or FBP1
   Evidence: PMID 15295071, 214743, 3032541

22. ATP:D-fructose-6-phosphate 1-phosphotransferase, EC 2.7.1.11
   ATP + fructose-6-phosphate → ADP + fructose-1,6-bisphosphate + H+  (cytosol)
   Genes: PFKP or PFKL or PFKM
   Evidence: PMID 12049998, 5667967

23. UTP:D-fructose-6-phosphate 1-phosphotransferase, EC 2.7.1.11
   fructose-6-phosphate + UTP → fructose-1,6-bisphosphate + H+ + UDP  (cytosol)
   Genes: PFKP or PFKL or PFKM
   Evidence: PMID 11945275, 4276999

24. D-glucose-6-phosphate aldose-ketose-isomerase, EC 5.3.1.9
   fructose-6-phosphate ⇌ glucose-6-phosphate  (cytosol)
   Genes: GPI
   Evidence: PMID 2272676, 2843500

25. alpha-D-glucose 1,6-phosphomutase, EC 5.4.2.2, 5.4.2.5, 5.4.2.6, 5.2.2.2
   glucose-1-phosphate ⇌ glucose-6-phosphate  (cytosol)
   Genes: PGM1 or PGM2
   Evidence: PMID 600270

26. D-glyceraldehyde-3-phosphate aldose-ketose-isomerase, EC 5.3.1.1
   DHAP ⇌ D-glyceraldehyde 3-phosphate  (cytosol)
   Genes: TPI1
   Evidence: PMID 1168838, 15262334, 15522269, 1959537, 2339591

27. MAR08360, EC 1.11.1.6
   ethanol + H2O2 → acetaldehyde + 2 H2O  (peroxisome)
   Genes: CAT

28. MAR08757
   ethanol + H+ + NADPH + O2 → acetaldehyde + 2 H2O + NADP+  (cytosol)
   Genes: CYP2E1

29. Glycerol-3-Phosphate Dehydrogenase (FAD), Mitochondrial, EC 1.1.5.3, 1.1.99.5
   FAD [mitochondria] + sn-glycerol-3-phosphate [cytosol] → DHAP [cytosol] + FADH2 [mitochondria]
   Genes: GPD2
   Evidence: PMID 11955283, 2115809, 2923620, 3338458, 340460, 8401296, 8549872, 8579375, 9171333, 9244403, 9559543, 11385633

30. sedoheptulose 1,7-bisphosphate D-glyceraldehyde-3-phosphate-lyase, EC 4.1.2.13
   DHAP + erythrose-4-phosphate → sedoheptulose-1,7-bisphosphate  (cytosol)
   Genes: ALDOC or ALDOB
   Evidence: PMID 10214945, 2198022, 4052378, 4084320, 6952783

31. MAR20035, EC 5.1.3.3
   alpha-D-glucose → beta-D-glucose  (nucleus)
   Genes: GALM

32. MAR20036, EC 5.1.3.3
   alpha-D-glucose → beta-D-glucose  (cytosol)
   Genes: GALM

33. D-glucose 1-epimerase, EC 5.1.3.3
   beta-D-glucose ⇌ glucose  (cytosol)
   Genes: GALM

34. ATP:D-glucose 6-phosphotransferase, EC 2.7.1.1, 2.7.1.2, 2.7.1.147
   ATP + glucose → ADP + glucose-6-phosphate + H+  (cytosol)
   Genes: GCK or HKDC1 or HK1 or HK2 or HK3
   Evidence: PMID 16906315, 7061426, 7150652, 8717435

35. ADP:D-glucose 6-phosphotransferase, EC 2.7.1.147
   ADP + glucose → AMP + glucose-6-phosphate + H+  (cytosol)
   Genes: ADPGK

36. MAR20037, EC 1.2.1.3, 1.2.1.5
   H2O + NADP+ + octanal → 2 H+ + NADPH + octanoic acid  (cytosol)
   Genes: ALDH3B1

37. MAR20040, EC 1.2.1.3, 1.2.1.5
   H2O + NADP+ + hexanal → 2 H+ + hexanoic acid + NADPH  (cytosol)
   Genes: ALDH3B1

38. MAR20041
   4-hydroxy-2-nonenal + H2O + NADP+ → 2 H+ + NADPH + (E)-4-hydroxynon-2-enoate  (cytosol)
   Genes: ALDH3B1

39. MAR20042, EC 1.2.1.5
   H2O + NADP+ + (2E)-octenal → 2 H+ + NADPH + (2E)-octenoate  (cytosol)
   Genes: ALDH3B1

40. MAR20043
   H2O + NAD+ + (2E)-octenal → 2 H+ + NADH + (2E)-octenoate  (cytosol)
   Genes: ALDH3B1

41. MAR20069
   2-(alpha-hydroxyethyl)thiamine-diphosphate + lipoamide → S-acetyldihydrolipoamide + thiamin-PP  (mitochondria)
   Genes: (PDHA1 and PDHB and DLAT) or (PDHA2 and PDHB and DLAT)

42. acetyl-CoA:enzyme N6-(dihydrolipoyl)lysine S-acetyltransferase, EC 2.3.1.12
   CoA + S-acetyldihydrolipoamide → acetyl-CoA + dihydrolipoamide  (mitochondria)
   Genes: PDHX and DLAT
   Evidence: PMID 12108679, 14741190

43. D-Glucose-6-phosphate phosphohydrolase, EC 3.1.3.9
   glucose-6-phosphate + H2O → glucose + Pi  (endoplasmic reticulum)
   Genes: G6PC1 or G6PC3 or G6PC2
   Evidence: PMID 12101013, 12485600, 1662952, 6291517, 6321405, 6935637

44. MAR08652, EC 3.1.3.9
   carbamoyl-phosphate + glucose → CO2 + glucose-6-phosphate + NH3  (endoplasmic reticulum)
   Genes: G6PC1 or G6PC3 or G6PC2

Subsystem: Glycolysis / Gluconeogenesis